One subsystem of iCre1355_mixo (FarukEfe/McMasterU-iGEM-2025-Modelling), a genome-scale metabolic model of Chlamydomonas reinhardtii: 28 reactions and 21 genes.

reaction | equation | compartment | EC | gene rule | PMID
lycopene cyclase (beta-carotene producing) | gamma-Carotene <=> beta-Carotene | thylakoid Lumen | 5.5.1.19 | Cre08.g358538.t1.1 | -
beta-carotene hydroxylase | beta-Carotene + O2 + NADPH + H+ <=> beta-Cryptoxanthin + H2O + NADP+ | thylakoid Lumen | - | Cre17.g731700.t1.1 or Cre02.g112850.t1.1 or Cre04.g215050.t1.2 | -
beta-Cryptoxanthin hydroxylase | beta-Cryptoxanthin + O2 + NADPH + H+ <=> Zeaxanthin + H2O + NADP+ | thylakoid Lumen | - | Cre17.g731700.t1.1 or Cre02.g112850.t1.1 or Cre04.g215050.t1.2 | -
antheraxanthin:ascorbate oxidoreductase | Antheraxanthin + Ascorbate <=> Zeaxanthin + Dehydroascorbate + H2O | thylakoid Lumen | 1.23.5.1 | Cre09.g388060.t1.1 | -
violaxanthin:ascorbate oxidoreductase | Violaxanthin + Ascorbate <=> Antheraxanthin + Dehydroascorbate + H2O | thylakoid Lumen | 1.23.5.1 | Cre09.g388060.t1.1 | -
antheraxanthin,NADH:oxygen oxidoreductase | Antheraxanthin + NADPH + H+ + O2 => Violaxanthin + NADP+ + H2O | thylakoid Lumen | 1.14.13.90 | Cre02.g082550.t1.2 | -
neoxanthin synthase | Violaxanthin <=> Neoxanthin | thylakoid Lumen | 5.3.99.9 | - | -
zeaxanthin,NADH:oxygen oxidoreductase | Zeaxanthin + NADPH + H+ + O2 => Antheraxanthin + NADP+ + H2O | thylakoid Lumen | 1.14.13.90 | Cre02.g082550.t1.2 | -
beta-carotene ketolase | beta-Carotene + Reduced ferredoxin + O2 <=> Echinenone + Oxidized ferredoxin + H2O + 2 H+ | thylakoid Lumen | - | Cre14.g626700.t1.2 and Cre04.g215000.t1.2 | -
alpha-carotene hydroxylase (zeinoxanthin forming) | alpha-Carotene + O2 + NADPH + H+ => Zeinoxanthin + H2O + NADP+ | thylakoid Lumen | 1.14.99 | Cre17.g731700.t1.1 or Cre02.g112850.t1.1 or Cre04.g215050.t1.2 | -
zeinoxanthin hydroxylase | Zeinoxanthin + O2 + NADPH + H+ => Lutein + H2O + NADP+ | thylakoid Lumen | 1.14.99.45 | Cre01.g027550.t1.1 or Cre16.g678437.t1.1 or Cre02.g142266.t1.1 or Cre08.g373100.t1.1 | -
lutein hydroxylase | Lutein + O2 + NADPH + H+ <=> Loroxanthin + H2O + NADP+ | thylakoid Lumen | - | - | -
alpha-carotene hydroxylase (alpha-cryptoxanthin forming) | alpha-Carotene + O2 + NADPH + H+ => alpha-Cryptoxanthin + H2O + NADP+ | thylakoid Lumen | 1.14.99 | Cre01.g027550.t1.1 or Cre16.g678437.t1.1 or Cre02.g142266.t1.1 or Cre08.g373100.t1.1 | -
cryptoxanthin hydroxylase | alpha-Cryptoxanthin + O2 + NADPH + H+ => Lutein + H2O + NADP+ | thylakoid Lumen | 1.14.99.45 | - | -
phytoene synthase | 2 Geranylgeranyl diphosphate => 2 Diphosphate + Phytoene + 2 H+ | chloroplast | - | Cre02.g095092.t1.1 | -
phytoene desaturase (1) | Phytoene + oxidized plastoquinone <=> Phytofluene + reduced plastoquinone | chloroplast | - | Cre12.g509650.t1.2 | -
phytoene desaturase (2) | Phytofluene + oxidized plastoquinone <=> zeta-Carotene + reduced plastoquinone | chloroplast | - | Cre12.g509650.t1.2 | -
Neurosporene oxidoreductase | Neurosporene + reduced plastoquinone + O2 <=> Lycopene + oxidized plastoquinone + 2 H2O | chloroplast | - | Cre07.g314150.t1.2 | -
lycopene cyclase (delta-carotene producing) | Lycopene <=> delta-Carotene | chloroplast | 5.5.1.18 | Cre06.g267600.t1.2 or Cre06.g267600.t2.1 | -
lycopene cyclase (alpha-carotene producing) | delta-Carotene <=> alpha-Carotene | chloroplast | 5.5.1.19 | Cre08.g358538.t1.1 | -
lycopene cyclase (epsilon-carotene producing) | delta-Carotene <=> epsilon-Carotene | chloroplast | 5.5.1.18 | Cre06.g267600.t1.2 or Cre06.g267600.t2.1 | -
lycopene cyclase (gamma-carotene producing) | Lycopene <=> gamma-Carotene | chloroplast | 5.5.1.19 | Cre08.g358538.t1.1 | -
7,9,7',9'-tetracis-lycopene cis-trans-isomerase | 7,9,7',9'-tetracis-Lycopene <=> Lycopene | chloroplast | - | Cre16.g651923.t1.2 or Cre09.g407200.t1.2 or Cre16.g651900.t1.1 | -
zeta-carotene desaturase | zeta-Carotene + reduced plastoquinone + O2 <=> Neurosporene + oxidized plastoquinone + 2 H2O | chloroplast | - | Cre07.g314150.t1.2 | -
15-cis-phytoene:plastoquinone oxidoreductase | Phytoene + oxidized plastoquinone => 15,9'-dicis-Phytofluene + reduced plastoquinone | chloroplast | - | Cre12.g509650.t1.2 | -
15,9'-dicis-phytofluene:plastoquinone oxidoreductase | 15,9'-dicis-Phytofluene + oxidized plastoquinone => 9,15,9'-tricis-zeta-Carotene + reduced plastoquinone | chloroplast | - | Cre12.g509650.t1.2 | -
9,15,9'-tricis-zeta-carotene cis-trans-isomerase | 9,15,9'-tricis-zeta-Carotene <=> 9,9'-dicis-zeta-Carotene | chloroplast | - | Cre19.g750247.t1.1 | -
9,9'-dicis-zeta-carotene:quinone oxidoreductase | 9,9'-dicis-zeta-Carotene + 2 oxidized plastoquinone => 7,9,7',9'-tetracis-Lycopene + 2 reduced plastoquinone | chloroplast | - | Cre07.g314150.t1.2 | -

Subsystem: Carotenoid biosynthesis